EMBL GEMs Staphylococcus saprophyticus 772 SSAP: Glycine and Serine Metabolism
Organism: Staphylococcus saprophyticus 772 SSAP
9 reactions and 9 genes.
The model file names no subsystems; reactions are grouped by the subsystem or pathway that their identifiers have in BiGG, VMH, KEGG or MetaCyc, so a group may be only a fragment of its pathway.

- Nicotinamide adenine dinucleotide phosphate + D-Serine <-> 2-Aminomalonate semialdehyde + H+ + Nicotinamide adenine dinucleotide phosphate - reduced in the cytosol. D-serine dehydrogenase, encoded by WP_048793153.1 or WP_048794473.1.
- Nicotinamide adenine dinucleotide phosphate + L-Serine <-> 2-Aminomalonate semialdehyde + H+ + Nicotinamide adenine dinucleotide phosphate - reduced in the cytosol. L-serine dehydrogenase (EC 1.1.1.276), encoded by WP_048793153.1 or WP_048794473.1.
- ATP + (R)-Glycerate -> D-Glycerate 2-phosphate + ADP + H+ in the cytosol. Glycerate kinase (EC 2.7.1.31), encoded by WP_048793119.1.
- 3-Phospho-D-glycerate + Nicotinamide adenine dinucleotide -> 3-Phosphohydroxypyruvate + H+ + Nicotinamide adenine dinucleotide - reduced in the cytosol. Phosphoglycerate dehydrogenase (EC 1.1.1.95), encoded by WP_048793221.1 or WP_048793431.1.
- 3-Phosphohydroxypyruvate + L-Glutamate -> 2-Oxoglutarate + O-Phospho-L-serine in the cytosol. Phosphoserine transaminase (EC 2.6.1.52), no gene assigned.
- H2O + O-Phospho-L-serine -> Phosphate + L-Serine in the cytosol. Phosphoserine phosphatase (L-serine) (EC 3.1.3.3), no gene assigned.
- L-Serine + 5,6,7,8-Tetrahydrofolate <-> Glycine + H2O + 5,10-Methylenetetrahydrofolate in the cytosol. Glycine hydroxymethyltransferase, reversible (EC 2.1.2.1), encoded by WP_048792837.1.
- Acetyl-CoA + Glycine <-> L-2-Amino-3-oxobutanoate + Coenzyme A in the cytosol. Glycine C-acetyltransferase (EC 2.3.1.37), encoded by WP_048792372.1.
- L-Serine -> Ammonium + Pyruvate in the cytosol. L-serine deaminase (EC 4.3.1.19), encoded by WP_048794095.1 and WP_048794096.1.

Genes: WP_048793153.1, WP_048794473.1, WP_048792837.1, WP_048792372.1, WP_048793119.1, WP_048793221.1, WP_048793431.1, WP_048794095.1, WP_048794096.1